AGORA2 Streptococcus parauberis KCTC 11537: genome-scale metabolic model of Streptococcus parauberis KCTC 11537 (version 2.01)
AGORA2 reconstructs the metabolism of human-associated microbes: drafts from KBase/ModelSEED refined with the DEMETER pipeline (Heinken et al. 2023, PMID 36658342).

The model has 1137 reactions, 1012 metabolites and 710 genes. Metabolites by compartment: cytosol 874, extracellular space 138.

Subsystems (reactions, genes):
- Transport, extracellular: 157, 124
- Exchange/demand reaction: 151, 116
- Glycerophospholipid metabolism: 115, 16
- Fatty acid synthesis: 105, 9
- Nucleotide interconversion: 63, 34
- Cell wall biosynthesis: 59, 23
- Glycolysis/gluconeogenesis: 31, 55
- Folate metabolism: 28, 27
- Pyrimidine synthesis: 23, 15
- Pyruvate metabolism: 19, 27
- Arginine and proline metabolism: 19, 15
- Peptide metabolism: 18, 2
- Starch and sucrose metabolism: 18, 15
- Pentose phosphate pathway: 16, 21
- Aminosugar metabolism: 14, 13
- Glycine, serine, alanine, and threonine metabolism: 13, 16
- Methionine and cysteine metabolism: 12, 14
- Purine synthesis: 11, 11
- Fructose and mannose metabolism: 11, 12
- NAD metabolism: 11, 9
- CoA synthesis: 10, 11
- Purine catabolism: 10, 7
- Alanine and aspartate metabolism: 10, 11
- Reactions with no subsystem: 10, 23
- Thiamine metabolism: 10, 12
- Lysine metabolism: 9, 7
- Propanoate metabolism: 9, 11
- Butanoate metabolism: 9, 12
- Fatty acid oxidation: 9, 6
- Phenylalanine metabolism: 9, 13
- Galactose metabolism: 9, 11
- Pentose and glucuronate interconversions: 8, 9
- Valine, leucine, and isoleucine metabolism: 8, 7
- Pyrimidine catabolism: 8, 6
- Vitamin B6 metabolism: 7, 6
- Terpenoid backbone biosynthesis: 6, 2
- Citric acid cycle: 6, 10
- Squalene and cholesterol synthesis: 6, 8
- Histidine metabolism: 6, 8
- Vitamin B12 metabolism: 5, 0
- Glutamate metabolism: 5, 4
- Drug metabolism: 5, 4
- Glutathione metabolism: 5, 5
- Tryptophan metabolism: 4, 5
- Nucleotide salvage pathway: 4, 4
- Cholesterol metabolism: 4, 2
- Vitamin B2 metabolism: 4, 4
- Tetrahydrobiopterin metabolism: 3, 3
- Urea cycle: 3, 2
- Lipopolysaccharide biosynthesis: 3, 3
- Inositol phosphate metabolism: 3, 1
- Benzoate degradation: 2, 2
- Tyrosine metabolism: 2, 8
- Ascorbate and aldarate metabolism: 2, 3
- Biotin metabolism: 2, 3
- Heme synthesis: 2, 2
- Nucleotide sugar metabolism: 2, 3
- Glyoxylate and dicarboxylate metabolism: 2, 2
- Miscellaneous: 2, 3
- Unassigned: 2, 6
- Plant polysaccharide degradation: 2, 3
- ROS detoxification: 2, 2
- Sulfur metabolism: 2, 4
- Aminobenzoate degradation: 1, 1
- Beta-alanine metabolism: 1, 1
- Ubiquinone and other terpenoid-quinone biosynthesis: 1, 1
- Heparan sulfate degradation: 1, 1
- tRNA Charging: 1, 1
- O-glycan degradation: 1, 3
- Oxidative phosphorylation: 1, 1
- Vitamin A metabolism: 1, 5
- Lipoate metabolism: 1, 2
- Naphthalene degradation: 1, 1
- Others: 1, 1
- Bile acid synthesis: 1, 5

Biomass reaction biomass067: 0.0079397 10-Formyltetrahydrofolate + 0.0079397 2-Demethylmenaquinone 8 + 0.0079397 5-Methyltetrahydrofolate + 0.0079397 acyl carrier protein + 0.0018061 Peptidoglycan polymer (n subunits) + 0.0079397 Adenosylcobalamin + 0.0018061 Anteisoheptadecanoyllipoteichoic acid (n=24), linked, unsubstituted + 0.0018061 Anteisoheptadecanoyllipoteichoic acid (n=24), linked, N-acetyl-D-glucosamine + 0.0018061 Anteisoheptadecanoyllipoteichoic acid (n=24), linked, D-alanine substituted + 0.0018061 Anteisoheptadecanoyllipoteichoic acid (n=24), linked, glucose substituted + 0.26756 L-alanine + 0.0079397 S-Adenosyl-L-methionine + 0.1934 L-arginine + 0.14833 L-asparagine + 0.14833 L-aspartate + 41.2914 ATP + 0.0079397 calcium(2+) + 0.0079397 Chloride + 0.0085871 cardiolipin (tetraoctadecanoyl, n-C18:0) + 0.0085871 cardiolipin (14-methyl-hexadecanoyl, anteiso-C17) + 0.0085871 cardiolipin (15-methyl-hexadecanoyl, iso-C17) + 0.0079397 Coenzyme A + 0.0079397 Co2+ + 0.026124 CTP + 0.0079397 Cu2+ + 0.056954 L-cysteine + 0.017323 dATP + 0.0095543 dCTP + 0.0095543 dGTP + DNA replication + 0.017323 dTTP + 0.0079397 Flavin adenine dinucleotide oxidized + 0.0079397 Fe2+ + 0.0079397 Fe3+ + 0.26101 L-glutamine + 0.26101 L-glutamate + 0.40933 Glycine + 0.0018061 glycerol teichoic acid (n=45), linked, unsubstituted + 0.0018061 glycerol teichoic acid (n=45), linked, D-ala substituted + 0.0018061 glycerol teichoic acid (n=45), linked, glucose substituted + 0.0079397 Reduced glutathione + 0.042403 GTP + 41.257 proton + 0.081948 L-histidine + 0.0018061 Isoheptadecanoyllipoteichoic acid (n=24), linked, unsubstituted + 0.0018061 Isoheptadecanoyllipoteichoic acid (n=24), linked, N-acetyl-D-glucosamine + 0.0018061 Isoheptadecanoyllipoteichoic acid (n=24), linked, D-alanine substituted + 0.0018061 Isoheptadecanoyllipoteichoic acid (n=24), linked, glucose substituted + 0.27043 L-isoleucine + 0.0079397 potassium + 0.34746 L-leucine + 0.3237 L-lysine + 0.1135 L-methionine + 0.0079397 magnesium + 0.0079397 Mn2+ + 0.0079397 Menaquinone 8 + 0.0079397 Nicotinamide adenine dinucleotide + 0.0079397 Nicotinamide adenine dinucleotide phosphate + 0.0085871 phosphatidylethanolamine (dioctadecanoyl, n-C18:0) + 0.0085871 Phosphatidylethanolamine (14-methyl-hexadecanoyl, anteiso-C17) + 0.0085871 Phosphatidylethanolamine (15-methyl-hexadecanoyl, iso-C17) + 0.0085871 Phosphatidylglycerol (dioctadecanoyl, n-C18:0) + 0.0085871 Phosphatidylglycerol (14-methyl-hexadecanoyl, anteiso-C17) + 0.0085871 Phosphatidylglycerol (15-methyl-hexadecanoyl, iso-C17) + 0.17619 L-phenylalanine + 0.0079397 Protoheme + 0.16103 L-proline + Protein biosynthesis + 0.0079397 Putrescine + 0.0079397 Pyridoxal 5-phosphate + 0.0079397 Ubiquinone-8 + 0.0079397 Riboflavin + RNA transcription + 0.21675 L-serine + 0.0079397 Siroheme + 0.0079397 sulfate + 0.0079397 Spermidine + 0.0018061 Stearoyllipoteichoic acid (n=24), linked, unsubstituted + 0.0018061 Stearoyllipoteichoic acid (n=24), linked, N-acetyl-D-glucosamine + 0.0018061 Stearoyllipoteichoic acid (n=24), linked, D-alanine substituted + 0.0018061 Stearoyllipoteichoic acid (n=24), linked, glucose substituted + 0.0018061 minor teichoic acid (acetylgalactosamine glucose phosphate, n=30) + 0.0079397 5,6,7,8-Tetrahydrofolate + 0.0079397 Thiamine diphosphate + 0.18684 L-threonine + 0.054496 L-tryptophan + 0.11104 L-tyrosine + 0.0018061 Undecaprenyl diphosphate + 0.001806 UDP-D-glucuronate + 0.028225 UTP + 0.30772 L-valine + 0.0079397 Zinc => 0.0072242 Peptidoglycan polymer (n-1 subunits) + 41.257 ADP + 0.0079397 apoprotein + Produced biomass + 0.0079397 Cobinamide + 0.0079397 5,6-Dimethylbenzimidazole + 45.354 Water + 41.2491 hydrogenphosphate + 0.1849 Diphosphate